One subsystem of TFA model of The Consensus Genome-Scale Metabolic Model of Yeast (SchubertP/DeleteriousGenes), a genome-scale metabolic model of Saccharomyces cerevisiae S288C: 13 reactions and 5 genes.

reaction | equation | compartment | EC | gene rule | PMID
ATP:alpha-D-galactose 1-phosphotransferase | ATP + alpha-D-Galactose → ADP + alpha-D-galactose 1-phosphate + H+ + flux forward coupling for R_GALK2 | cytoplasm | - | GAL3 [YDR009W] | -
galactose-1-phosphate uridylyltransferase | alpha-D-galactose 1-phosphate + H+ + UTP → diphosphate + UDP-D-galactose + flux forward coupling for R_GALT | cytoplasm | 2.7.7.12 | GAL7 [YBR018C] | -
UDPglucose 4-epimerase (rev) | UDP-D-galactose → UDP-D-glucose + flux reverse coupling for R_UDPG4E | cytoplasm | 5.1.3.2, 5.1.3.3 | GAL10 [YBR019C] | -
UDPglucose 4-epimerase | UDP-D-glucose → UDP-D-galactose + flux forward coupling for R_UDPG4E | cytoplasm | 5.1.3.2, 5.1.3.3 | GAL10 [YBR019C] | -
UDPglucose--hexose-1-phosphate uridylyltransferase (rev) | D-glucose 1-phosphate + UDP-D-galactose → alpha-D-galactose 1-phosphate + UDP-D-glucose + flux reverse coupling for R_UGLT | cytoplasm | 2.7.7.12 | GAL7 [YBR018C] | - Closed in the default model.
UDPglucose--hexose-1-phosphate uridylyltransferase | alpha-D-galactose 1-phosphate + UDP-D-glucose → D-glucose 1-phosphate + UDP-D-galactose + flux forward coupling for R_UGLT | cytoplasm | 2.7.7.12 | GAL7 [YBR018C] | -
UTP-glucose-1-phosphate uridylyltransferase | D-glucose 1-phosphate + H+ + UTP → diphosphate + UDP-D-glucose + flux forward coupling for R_GALUi | cytoplasm | 2.7.7.9 | UGP1 [YKL035W] | 7588797
UTP-glucose-1-phosphate uridylyltransferase (rev) | diphosphate + UDP-D-glucose → D-glucose 1-phosphate + H+ + UTP + flux reverse coupling for R_GALUi | cytoplasm | 2.7.7.9 | UGP1 [YKL035W] | 7588797
a-galactosidase (stachyose) | H2O + stachyose → D-galactose + raffinose + flux forward coupling for R_STACHGALACT | cytoplasm | 3.2.1.22 | - | -
galactokinase | ATP + D-galactose → ADP + alpha-D-galactose 1-phosphate + H+ + flux forward coupling for R_GALKr | cytoplasm | 2.7.1.6 | GAL1 [YBR020W] | -
ATP:D-tagatose 6-phosphotransferase | ATP + D-tagatose → ADP + H+ + D-tagatofuranose 6-phosphate | cytoplasm | 2.7.1.101 | - | -
D-tagatose 6-phosphate 4-epimerase | D-tagatofuranose 6-phosphate ⇌ D-fructose 6-phosphate | cytoplasm | - | - | -
stachyose synthase | sucrose + stachyose → 2 raffinose + flux forward coupling for R_r_4586 | cytoplasm | 2.4.1.- | - | -

Genes: GAL3, GAL1, GAL7, UGP1, GAL10

Subsystem: Galactose metabolism